Pathway: Base excision repair - Klebsiella pneumoniae subsp. rhinoscleromatis SB3432
KEGG pathway kpr03410
Organism: Klebsiella pneumoniae subsp. rhinoscleromatis SB3432 (Prokaryotes > Bacteria > Enterobacteria > Klebsiella)
Genes are placed on KEGG's reference pathway by orthology. The organism may not use every step.
Class: Genetic Information Processing > Replication and repair

[Genes]
  nth (KPR_3008): highly similar to endonuclease III from Escherichia coli strain K12 (sp|P0AB83) [K10773; EC 3.2.2.-, 4.2.99.18]
  ung (KPR_1370): highly similar to uracil-DNA glycosylase from Klebsiella pneumoniae subsp. pneumoniae strain ATCC 700721 - MGH 78578 (sp|A6TCJ2) [K03648; EC 3.2.2.27]
  mutY (KPR_4664): highly similar to A/G-specific adenine glycosylase from Escherichia coli O44:H18 strain 042 - EAEC (tr|D3GUM5) [K03575; EC 3.2.2.31]
  mutM (KPR_4938): highly similar to formamidopyrimidine-DNA glycosylase from Klebsiella pneumoniae strain 342 (sp|B5XTG8) [K10563; EC 3.2.2.23, 4.2.99.18]
  end8 (KPR_3852): highly similar to endonuclease 8 from Klebsiella pneumoniae subsp. pneumoniae strain ATCC 700721 - MGH 78578 (sp|A6T6E8) [K05522; EC 3.2.2.-, 4.2.99.18]
  alkA (KPR_1577): DNA-3-methyladenine glycosylase 2 [K01247; EC 3.2.2.21]
  unnamed protein product (KPR_5008): similar to putative DNA-3-methyladenine glycosylase I from Escherichia coli strain UTI89 - UPEC (tr|Q1R547) [K01246; EC 3.2.2.20]
  mug (KPR_4510): highly similar to G/U mismatch-specific DNA glycosylase from Klebsiella pneumoniae strain 342 (sp|B5XU18) [K03649; EC 3.2.2.28]
  xthA (KPR_2265): highly similar to exodeoxyribonuclease II from Escherichia coli strain UTI89 - UPEC (tr|Q1RB43) [K01142; EC 3.1.11.2]
  nfo (KPR_1495): highly similar to probable endonuclease 4 from Klebsiella pneumoniae subsp. pneumoniae strain ATCC 700721 - MGH 78578 (sp|A6TBP4) [K01151; EC 3.1.21.2]
  polA (KPR_0132): highly similar to DNA polymerase I from Enterobacter sp. strain 638 (tr|A4WGC6) [K02335; EC 2.7.7.7]
  recJ (KPR_4587): highly similar to single-stranded-DNA-specific exonuclease RecJ from Escherichia coli O6 (tr|Q8FE73) [K07462; EC 3.1.-.-]
  ligA (KPR_1952): highly similar to DNA ligase from Klebsiella pneumoniae subsp. pneumoniae strain ATCC 700721 - MGH 78578 (sp|A6TC47) [K01972; EC 6.5.1.2]
  ligB (KPR_0362): highly similar to DNA ligase B from Klebsiella pneumoniae subsp. pneumoniae strain ATCC 700721 - MGH 78578 (sp|A6TFP6) [K01972; EC 6.5.1.2]
